KBase model GCF_000024185.1: Fatty acid elongation
Organism: Methanobrevibacter ruminantium M1
7 reactions and 2 genes.
The model file names no subsystems; reactions are grouped by the subsystem or pathway that their identifiers have in BiGG, VMH, KEGG or MetaCyc, so a group may be only a fragment of its pathway.

- NAD + (S)-3-Hydroxyhexadecanoyl-CoA ⇌ NADH + H+ + 3-Oxopalmitoyl-CoA in the cytosol. (S)-3-Hydroxyhexadecanoyl-CoA:NAD+ oxidoreductase (EC 1.1.1.211, 1.1.1.35), encoded by MRU_RS04985.
- NAD + (S)-3-Hydroxytetradecanoyl-CoA ⇌ NADH + H+ + 3-Oxotetradecanoyl-CoA in the cytosol. (S)-3-Hydroxytetradecanoyl-CoA:NAD+ oxidoreductase (EC 1.1.1.211, 1.1.1.35), encoded by MRU_RS04985.
- NAD + (S)-Hydroxydecanoyl-CoA ⇌ NADH + H+ + 3-Oxodecanoyl-CoA in the cytosol. (S)-Hydroxydecanoyl-CoA:NAD+ oxidoreductase (EC 1.1.1.211, 1.1.1.35), encoded by MRU_RS04985.
- NAD + (S)-Hydroxyhexanoyl-CoA ⇌ NADH + H+ + 3-Oxohexanoyl-CoA in the cytosol. (S)-Hydroxyhexanoyl-CoA:NAD+ oxidoreductase (EC 1.1.1.211, 1.1.1.35), encoded by MRU_RS04985.
- Acetyl-CoA + Butyryl-CoA ⇌ CoA + 3-Oxohexanoyl-CoA in the cytosol. butanoyl-CoA:acetyl-CoA C-butanoyltransferase (EC 2.3.1.16, 2.3.1.9), encoded by MRU_RS08195.
- NAD + (S)-3-Hydroxydodecanoyl-CoA ⇌ NADH + H+ + 3-Oxododecanoyl-CoA in the cytosol. (S)-3-Hydroxydodecanoyl-CoA:NAD+ oxidoreductase (EC 1.1.1.211, 1.1.1.35), encoded by MRU_RS04985.
- NAD + (S)-Hydroxyoctanoyl-CoA ⇌ NADH + H+ + 3-Oxooctanoyl-CoA in the cytosol. (S)-Hydroxyoctanoyl-CoA:NAD+ oxidoreductase (EC 1.1.1.211, 1.1.1.35), encoded by MRU_RS04985.

Genes: MRU_RS04985, MRU_RS08195